BF (cumbof/muODE): L-tyrosine degradation V (Stickland reaction)
Organism: an organism or community that the file does not name
19 reactions and 4 genes.

1. Phenyllactate:NAD+ oxidoreductase (rxn00997_c0), EC 1.1.1.110
   NAD + PLCT ⇌ H+ + NADH + Phenylpyruvate  (cytosol)
   Genes: CR626927_1_1307

2. L-Phenylalanine:2-oxoglutarate aminotransferase (rxn00493_c0), EC 2.6.1.1, 2.6.1.57, 2.6.1.27
   2-Oxoglutarate + L-Phenylalanine ⇌ L-Glutamate + Phenylpyruvate  (cytosol)
   Genes: CR626927_1_1364 or CR626927_1_3791 or CR626927_1_518

3. L-Aspartate:2-oxoglutarate aminotransferase (rxn00260_c0), EC 2.6.1.1, 2.6.1.57, 2.6.1.27
   2-Oxoglutarate + L-Aspartate ⇌ Oxaloacetate + L-Glutamate  (cytosol)
   Genes: CR626927_1_1364 or CR626927_1_3791 or CR626927_1_518

4. L-Tryptophan:2-oxoglutarate aminotransferase (rxn00483_c0), EC 2.6.1.1, 2.6.1.57, 2.6.1.27
   2-Oxoglutarate + L-Tryptophan ⇌ L-Glutamate + Indolepyruvate  (cytosol)
   Genes: CR626927_1_1364 or CR626927_1_3791 or CR626927_1_518

5. L-Tyrosine:2-oxoglutarate aminotransferase (rxn00527_c0), EC 2.6.1.1, 2.6.1.57, 2.6.1.27
   2-Oxoglutarate + L-Tyrosine ⇌ L-Glutamate + p-hydroxyphenylpyruvate  (cytosol)
   Genes: CR626927_1_1364 or CR626927_1_3791 or CR626927_1_518

6. L-Cysteine:2-oxoglutarate aminotransferase (rxn00647_c0), EC 2.6.1.1, 2.6.1.57, 2.6.1.27
   2-Oxoglutarate + L-Cysteine ⇌ L-Glutamate + Mercaptopyruvate  (cytosol)
   Genes: CR626927_1_1364 or CR626927_1_3791 or CR626927_1_518

7. L-Cysteate:2-oxoglutarate aminotransferase (rxn01757_c0), EC 2.6.1.1, 2.6.1.57, 2.6.1.27
   2-Oxoglutarate + L-Cysteate ⇌ L-Glutamate + 3-Sulfopyruvate  (cytosol)
   Genes: CR626927_1_1364 or CR626927_1_3791 or CR626927_1_518

8. 3-Sulfino-L-alanine:2-oxoglutarate aminotransferase (rxn01906_c0), EC 2.6.1.1, 2.6.1.57, 2.6.1.27
   2-Oxoglutarate + 3-Sulfinoalanine ⇌ L-Glutamate + 3-Sulfinopyruvate  (cytosol)
   Genes: CR626927_1_1364 or CR626927_1_3791 or CR626927_1_518

9. 5-Hydroxy-L-tryptophan:2-oxoglutarate aminotransferase (rxn01947_c0), EC 2.6.1.1, 2.6.1.57, 2.6.1.27
   2-Oxoglutarate + 5-Hydroxy-L-tryptophan ⇌ L-Glutamate + 5-Hydroxyindolepyruvate  (cytosol)
   Genes: CR626927_1_1364 or CR626927_1_3791 or CR626927_1_518

10. 2-keto-4-methylthiobutyrate transamination (rxn05108_c0), EC 2.6.1.1, 2.6.1.57, 2.6.1.27
   L-Glutamate + 4-methylthio 2-oxobutyrate ⇌ L-Methionine + 2-Oxoglutarate  (cytosol)
   Genes: CR626927_1_1364 or CR626927_1_3791 or CR626927_1_518

11. L-erythro-4-Hydroxyglutamate:2-oxoglutarate aminotransferase (rxn15507_c0), EC 2.6.1.1, 2.6.1.57, 2.6.1.27
   2-Oxoglutarate + (2S,4R)-2-amino-4-hydroxypentanedioate ⇌ L-Glutamate + (2R)-2-hydroxy-4-oxopentanedioate  (cytosol)
   Genes: CR626927_1_1364 or CR626927_1_3791 or CR626927_1_518

12. methionine aminotransferase (rxn11208_c0), EC 2.6.1.1, 2.6.1.57, 2.6.1.5, 2.6.1.27
   L-Tyrosine + 4-methylthio 2-oxobutyrate ⇌ L-Methionine + p-hydroxyphenylpyruvate  (cytosol)
   Genes: CR626927_1_1364 or CR626927_1_3791 or CR626927_1_518

13. 4-hydroxyphenyllactate:NAD+ oxidoreductase (rxn02392_c0), EC 1.1.1.110
   NAD + HPL ⇌ H+ + NADH + p-hydroxyphenylpyruvate  (cytosol)
   Genes: CR626927_1_1307

14. (R)-3-(4-hydroxyphenyl)lactate:NAD+ 2-oxidoreductase (rxn02393_c0), EC 1.1.1.110
   NAD + (R)-3-(4-Hydroxyphenyl)lactate ⇌ H+ + NADH + p-hydroxyphenylpyruvate  (cytosol)
   Genes: CR626927_1_1307

15. 4-Hydroxyphenyllactate:NADP+ oxidoreductase (rxn02394_c0), EC 1.1.1.110
   NADP + HPL ⇌ H+ + NADPH + p-hydroxyphenylpyruvate  (cytosol)
   Genes: CR626927_1_1307

16. (R)-3-(4-hydroxyphenyl)lactate:NADP+ 2-oxidoreductase (rxn02395_c0), EC 1.1.1.110
   NADP + (R)-3-(4-Hydroxyphenyl)lactate ⇌ H+ + NADPH + p-hydroxyphenylpyruvate  (cytosol)
   Genes: CR626927_1_1307

17. Indolelactate:NAD+ oxidoreductase (rxn01447_c0), EC 1.1.1.110
   NAD + Indolelactate ⇌ H+ + NADH + Indolepyruvate  (cytosol)
   Genes: CR626927_1_1307

18. L-arogenate:2-oxoglutarate aminotransferase (rxn01270_c0), EC 2.6.1.1, 2.6.1.57, 2.6.1.27
   Oxaloacetate + Pretyrosine ⇌ L-Aspartate + Prephenate  (cytosol)
   Genes: CR626927_1_1364 or CR626927_1_3791 or CR626927_1_518

19. Phenyllactate:NADP+ oxidoreductase (rxn00998_c0), EC 1.1.1.110
   NADP + PLCT ⇌ H+ + NADPH + Phenylpyruvate  (cytosol)
   Genes: CR626927_1_1307